AGORA2 Salmonella enterica subsp enterica serovar Montevideo str 29N: Butanoate metabolism
Organism: Salmonella enterica subsp enterica serovar Montevideo str 29N
9 reactions and 10 genes.

1. (S)-3-Hydroxybutanoyl-coa[c] 3-epimerase (3HBCOAE), EC 5.1.2.3
   (S)-3-hydroxybutanoyl-CoA(4-) <=> (R)-3-hydroxybutanoyl-CoA(4-)  (cytosol)
   Genes: (SEEM29N_RS24470 or SEEM29N_RS39595) or (SEEM29N_RS39595 or SEEM29N_RS24470)

2. (R)-3-Hydroxybutanoate:NAD+ oxidoreductase (BDH), EC 1.1.1.30
   (R)-3-hydroxybutyrate + NAD+ <=> Acetoacetate + H+ + NADH  (cytosol)
   Genes: SEEM29N_RS30065

3. Glutaconyl-1-CoA carboxy-lyase (GLUTACCOACL)
   Glutaconoyl-CoA <=> crotonoyl-CoA(4-) + CO2  (cytosol)
   Genes: WP_001180870.1

4. acyl-CoA dehydrogenase (butanoyl-CoA) (ACOAD1), EC 1.3.8.1
   crotonoyl-CoA(4-) + H+ + NADH <=> Butanoyl-CoA + NAD+  (cytosol)
   Genes: SEEM29N_RS36200

5. glutaryl-CoA dehydrogenase (GLUTCOADH2), EC 1.3.8.6
   FAD + glutaryl-CoA(5-) + H+ => crotonoyl-CoA(4-) + CO2 + FADH2  (cytosol)

6. Hydroxymethylglutaryl-CoA lyase (HMGL), EC 4.1.3.4
   Hydroxymethylglutaryl-CoA => Acetoacetate + Acetyl-CoA  (cytosol)
   Genes: SEEM29N_RS26765

7. acetyl-CoA: 4-hydroxybutanoate CoA transferase (ACCOAT), EC 2.8.3.-
   4-Hydroxybutanoate + Acetyl-CoA <=> 4-Hydroxybutyryl-CoA + Acetate  (cytosol)
   Genes: SEEM29N_RS26755

8. succinate-semialdehyde dehydrogenase (NAD), reversible (SSALxr), EC 1.2.1.16, 1.2.1.24
   H2O + NAD+ + Succinic semialdehyde <=> 2 H+ + NADH + Succinate  (cytosol)
   Genes: SEEM29N_RS42610 or SEEM29N_RS25840

9. succinate-semialdehyde dehydrogenase (NADP), reversible (SSALyr), EC 1.2.1.16
   H2O + NADP+ + Succinic semialdehyde <=> 2 H+ + NADPH + Succinate  (cytosol)
   Genes: SEEM29N_RS30700